One subsystem of SRR9205626.asm1 (Gibbons-Lab/2021_microbiome_course_data), a genome-scale metabolic model of an organism or community that the file does not name: 6 reactions and 3 genes.
The model file names no subsystems; reactions are grouped by the subsystem or pathway that their identifiers have in BiGG, VMH, KEGG or MetaCyc, so a group may be only a fragment of its pathway.

reaction | equation | compartment | EC | gene rule | PMID
Benzoate CoA ligase | ATP + Benzoate + CoA + 4 H+ → AMP + Benzoyl-CoA + Diphosphate | cytosol | 6.2.1.25 | k141_16_269 | -
Benzoylsuccinyl-CoA thiolase | CoA + 4 H+ + O-Succinylbenzoyl-CoA ⇌ Benzoyl-CoA + Succinyl-CoA | cytosol | - | - | -
Succinyl:benzoate CoA transferase | Benzoate + 4 H+ + Succinyl-CoA ⇌ Benzoyl-CoA + Succinate | cytosol | - | k141_74_94 | -
Succinyl:4-hydroxybenzoate CoA transferase | 4-Hydroxybenzoate + Succinyl-CoA ⇌ 4 hydroxybenoyl CoA + Succinate | cytosol | - | k141_74_94 | -
4-hydroxybenzoate--coenzyme A ligase | 4-Hydroxybenzoate + ATP + CoA → 4 hydroxybenoyl CoA + AMP + Diphosphate | cytosol | 6.2.1.27 | k141_16_269 | -
2-[hydroxy(phenyl)methyl]-succinyl-CoA dehydrogenase | (Hydroxymethylphenyl)succinyl-CoA + NAD+ ⇌ H+ + NADH + O-Succinylbenzoyl-CoA | cytosol | - | k141_74_55 | -

Genes: k141_16_269, k141_74_55, k141_74_94

Subsystem: Aromatic Compound degradation